# One carbon pool by folate - Thermoanaerobacter sp. X513
KEGG pathway thx00670
Organism: Thermoanaerobacter sp. X513 (Prokaryotes > Bacteria > Clostridia > Thermoanaerobacter)
The steps and any description are KEGG's general ones. This genome's genes are matched to them by orthology.
Class: Metabolism > Metabolism of cofactors and vitamins

[C1-unit interconversion, prokaryotes (module M00140, complete in this genome)]
(1) Tetrahydrofolate <=> 5,10-Methylenetetrahydrofolate. 5,10-Methylenetetrahydrofolate + Glycine + H2O <=> Tetrahydrofolate + L-Serine (R00945, EC 2.1.2.1). Catalysed by glycine hydroxymethyltransferase: Thet_1908.
(2) 5,10-Methylenetetrahydrofolate <=> 5,10-Methenyltetrahydrofolate. 5,10-Methylenetetrahydrofolate + NADP+ <=> 5,10-Methenyltetrahydrofolate + NADPH (R01220, EC 1.5.1.5). Catalysed by methylenetetrahydrofolate dehydrogenase (NADP+) / methenyltetrahydrofolate cyclohydrolase: Thet_1368.
(3) 5,10-Methenyltetrahydrofolate <=> 10-Formyltetrahydrofolate. 5,10-Methenyltetrahydrofolate + H2O <=> 10-Formyltetrahydrofolate + H+ (R01655, EC 3.5.4.9). Catalysed by methylenetetrahydrofolate dehydrogenase (NADP+) / methenyltetrahydrofolate cyclohydrolase: Thet_1368; methenyltetrahydrofolate cyclohydrolase: Thet_0447.
(4) 10-Formyltetrahydrofolate <=> Tetrahydrofolate. Tetrahydrofolate + Formate + ATP <=> ADP + Orthophosphate + 10-Formyltetrahydrofolate (R00943, EC 6.3.4.3). Catalysed by formate--tetrahydrofolate ligase: Thet_2122.

[Further reactions]
5-Methyltetrahydrofolate <=> Tetrahydrofolate. 5-Methyltetrahydrofolate + L-Homocysteine <=> Tetrahydrofolate + L-Methionine (R00946, EC 2.1.1.13). Catalysed by 5-methyltetrahydrofolate--homocysteine methyltransferase: Thet_1698.
Tetrahydrofolate <=> 5,10-Methylenetetrahydrofolate. [Protein]-S8-aminomethyldihydrolipoyllysine + Tetrahydrofolate <=> Dihydrolipoylprotein + 5,10-Methylenetetrahydrofolate + Ammonia (R04125, EC 2.1.2.10). Catalysed by glycine cleavage system T protein (aminomethyltransferase): Thet_0273.
5,10-Methylenetetrahydrofolate => 5-Methyltetrahydrofolate. 5-Methyltetrahydrofolate + NAD+ <=> 5,10-Methylenetetrahydrofolate + NADH + H+ (R07168, EC 1.5.1.54). Catalysed by methylenetetrahydrofolate reductase (NADH): Thet_1699.
5,10-Methenyltetrahydrofolate => Folinic acid. Folinic acid <=> 5,10-Methenyltetrahydrofolate + H2O (R02300, EC 2.1.2.10). Catalysed by glycine cleavage system T protein (aminomethyltransferase): Thet_0273.
Folinic acid => 5,10-Methenyltetrahydrofolate. ATP + Folinic acid + H+ <=> ADP + Orthophosphate + 5,10-Methenyltetrahydrofolate (R02301, EC 6.3.3.2). Catalysed by glutamate formiminotransferase / 5-formyltetrahydrofolate cyclo-ligase: Thet_0437.
5-Formiminotetrahydrofolate <=> Tetrahydrofolate. 5-Formiminotetrahydrofolate + L-Glutamate <=> Tetrahydrofolate + N-Formimino-L-glutamate (R02287, EC 2.1.2.5). Catalysed by glutamate formiminotransferase / 5-formyltetrahydrofolate cyclo-ligase: Thet_0437.
5,10-Methenyltetrahydrofolate => Tetrahydrofolate. 5'-Phosphoribosylglycinamide + 5,10-Methenyltetrahydrofolate + H2O <=> 5'-Phosphoribosyl-N-formylglycinamide + Tetrahydrofolate (R04326, EC 2.1.2.2). Catalysed by phosphoribosylglycinamide formyltransferase 1: Thet_0577.
Folinic acid => Tetrahydrofolate. Folinic acid + L-Glutamate <=> Tetrahydrofolate + N-Formyl-L-glutamate (R03189, EC 2.1.2.5). Catalysed by glutamate formiminotransferase / 5-formyltetrahydrofolate cyclo-ligase: Thet_0437.
10-Formyltetrahydrofolate => Tetrahydrofolate. L-Methionyl-tRNA + 10-Formyltetrahydrofolate <=> Tetrahydrofolate + N-Formylmethionyl-tRNA (R03940, EC 2.1.2.9). Catalysed by methionyl-tRNA formyltransferase: Thet_1145.
10-Formyltetrahydrofolate <=> Tetrahydrofolate. 10-Formyltetrahydrofolate + 5'-Phosphoribosylglycinamide <=> Tetrahydrofolate + 5'-Phosphoribosyl-N-formylglycinamide (R04325, EC 2.1.2.2). Catalysed by phosphoribosylglycinamide formyltransferase 1: Thet_0577.
10-Formyltetrahydrofolate <=> Tetrahydrofolate. 10-Formyltetrahydrofolate + 1-(5'-Phosphoribosyl)-5-amino-4-imidazolecarboxamide <=> Tetrahydrofolate + 1-(5'-Phosphoribosyl)-5-formamido-4-imidazolecarboxamide (R04560, EC 2.1.2.3). Catalysed by phosphoribosylaminoimidazolecarboxamide formyltransferase / IMP cyclohydrolase: Thet_0578.

[Modules complete in this genome]
C1-unit interconversion, prokaryotes (M00140)
Glycine cleavage system (M00621)
